Reactions with no subsystem in Saccharomyces cerevisiae S288C (part 95 of 132)
Subsystem of modelSCE_Insulin (edkerk/pcSecYeastSpecies), a genome-scale metabolic model of Saccharomyces cerevisiae S288C. It holds 21258 reactions and 874 genes.

18254. r_YDR354W_peptide_translation
   1526 H2O + 763 ATP + 763 GTP + 25 Ala-tRNA(Ala) + 6 Arg-tRNA(Arg) + 14 Asn-tRNA(Asn) + 19 Asp-tRNA(Asp) + 5 Cys-tRNA(Cys) + 7 Gln-tRNA(Gln) + 22 Glu-tRNA(Glu) + 29 Gly-tRNA(Gly) + 17 His-tRNA(His) + 22 Ile-tRNA(Ile) + 49 Leu-tRNA(Leu) + 28 Lys-tRNA(Lys) + 7 Met-tRNA(Met) + 13 Phe-tRNA(Phe) + 19 Pro-tRNA(Pro) + 38 Ser-tRNA(Ser) + 21 Thr-tRNA(Thr) + 4 Trp-tRNA(Trp) + 11 Tyr-tRNA(Tyr) + 25 Val-tRNA(Val) → 1526 H+ + 1526 phosphate + 763 ADP + 763 GDP + 25 tRNA(Ala) + 6 tRNA(Arg) + 14 tRNA(Asn) + 19 tRNA(Asp) + 5 tRNA(Cys) + 7 tRNA(Gln) + 22 tRNA(Glu) + 29 tRNA(Gly) + 17 tRNA(His) + 22 tRNA(Ile) + 49 tRNA(Leu) + 28 tRNA(Lys) + 7 tRNA(Met) + 13 tRNA(Phe) + 19 tRNA(Pro) + 38 tRNA(Ser) + 21 tRNA(Thr) + 4 tRNA(Trp) + 11 tRNA(Tyr) + 25 tRNA(Val) + YDR354W_peptide  (cytoplasm)

18255. r_YDR367W_peptide_translation
   890 H2O + 445 ATP + 445 GTP + 9 Ala-tRNA(Ala) + 5 Arg-tRNA(Arg) + 10 Asn-tRNA(Asn) + 8 Asp-tRNA(Asp) + 5 Cys-tRNA(Cys) + 9 Gln-tRNA(Gln) + 8 Glu-tRNA(Glu) + 10 Gly-tRNA(Gly) + 4 His-tRNA(His) + 19 Ile-tRNA(Ile) + 34 Leu-tRNA(Leu) + 13 Lys-tRNA(Lys) + 5 Met-tRNA(Met) + 16 Phe-tRNA(Phe) + 7 Pro-tRNA(Pro) + 17 Ser-tRNA(Ser) + 17 Thr-tRNA(Thr) + 6 Trp-tRNA(Trp) + 10 Tyr-tRNA(Tyr) + 10 Val-tRNA(Val) → 890 H+ + 890 phosphate + 445 ADP + 445 GDP + 9 tRNA(Ala) + 5 tRNA(Arg) + 10 tRNA(Asn) + 8 tRNA(Asp) + 5 tRNA(Cys) + 9 tRNA(Gln) + 8 tRNA(Glu) + 10 tRNA(Gly) + 4 tRNA(His) + 19 tRNA(Ile) + 34 tRNA(Leu) + 13 tRNA(Lys) + 5 tRNA(Met) + 16 tRNA(Phe) + 7 tRNA(Pro) + 17 tRNA(Ser) + 17 tRNA(Thr) + 6 tRNA(Trp) + 10 tRNA(Tyr) + 10 tRNA(Val) + YDR367W_peptide  (cytoplasm)

18256. r_YDR368W_peptide_translation
   1254 H2O + 627 ATP + 627 GTP + 22 Ala-tRNA(Ala) + 10 Arg-tRNA(Arg) + 18 Asn-tRNA(Asn) + 16 Asp-tRNA(Asp) + 2 Cys-tRNA(Cys) + 8 Gln-tRNA(Gln) + 21 Glu-tRNA(Glu) + 19 Gly-tRNA(Gly) + 6 His-tRNA(His) + 25 Ile-tRNA(Ile) + 29 Leu-tRNA(Leu) + 26 Lys-tRNA(Lys) + 6 Met-tRNA(Met) + 11 Phe-tRNA(Phe) + 18 Pro-tRNA(Pro) + 19 Ser-tRNA(Ser) + 19 Thr-tRNA(Thr) + 7 Trp-tRNA(Trp) + 7 Tyr-tRNA(Tyr) + 24 Val-tRNA(Val) → 1254 H+ + 1254 phosphate + 627 ADP + 627 GDP + 22 tRNA(Ala) + 10 tRNA(Arg) + 18 tRNA(Asn) + 16 tRNA(Asp) + 2 tRNA(Cys) + 8 tRNA(Gln) + 21 tRNA(Glu) + 19 tRNA(Gly) + 6 tRNA(His) + 25 tRNA(Ile) + 29 tRNA(Leu) + 26 tRNA(Lys) + 6 tRNA(Met) + 11 tRNA(Phe) + 18 tRNA(Pro) + 19 tRNA(Ser) + 19 tRNA(Thr) + 7 tRNA(Trp) + 7 tRNA(Tyr) + 24 tRNA(Val) + YDR368W_peptide  (cytoplasm)

18257. r_YDR371W_peptide_translation
   2050 H2O + 1025 ATP + 1025 GTP + 16 Ala-tRNA(Ala) + 18 Arg-tRNA(Arg) + 41 Asn-tRNA(Asn) + 30 Asp-tRNA(Asp) + 5 Cys-tRNA(Cys) + 13 Gln-tRNA(Gln) + 28 Glu-tRNA(Glu) + 35 Gly-tRNA(Gly) + 16 His-tRNA(His) + 40 Ile-tRNA(Ile) + 41 Leu-tRNA(Leu) + 43 Lys-tRNA(Lys) + 12 Met-tRNA(Met) + 33 Phe-tRNA(Phe) + 16 Pro-tRNA(Pro) + 47 Ser-tRNA(Ser) + 18 Thr-tRNA(Thr) + 9 Trp-tRNA(Trp) + 29 Tyr-tRNA(Tyr) + 22 Val-tRNA(Val) → 2050 H+ + 2050 phosphate + 1025 ADP + 1025 GDP + 16 tRNA(Ala) + 18 tRNA(Arg) + 41 tRNA(Asn) + 30 tRNA(Asp) + 5 tRNA(Cys) + 13 tRNA(Gln) + 28 tRNA(Glu) + 35 tRNA(Gly) + 16 tRNA(His) + 40 tRNA(Ile) + 41 tRNA(Leu) + 43 tRNA(Lys) + 12 tRNA(Met) + 33 tRNA(Phe) + 16 tRNA(Pro) + 47 tRNA(Ser) + 18 tRNA(Thr) + 9 tRNA(Trp) + 29 tRNA(Tyr) + 22 tRNA(Val) + YDR371W_peptide  (cytoplasm)

18258. r_YDR373W_peptide_translation
   766 H2O + 383 ATP + 383 GTP + 7 Ala-tRNA(Ala) + 7 Arg-tRNA(Arg) + 7 Asn-tRNA(Asn) + 17 Asp-tRNA(Asp) + 2 Cys-tRNA(Cys) + 5 Gln-tRNA(Gln) + 15 Glu-tRNA(Glu) + 12 Gly-tRNA(Gly) + 4 His-tRNA(His) + 11 Ile-tRNA(Ile) + 18 Leu-tRNA(Leu) + 15 Lys-tRNA(Lys) + 8 Met-tRNA(Met) + 16 Phe-tRNA(Phe) + 5 Pro-tRNA(Pro) + 12 Ser-tRNA(Ser) + 13 Thr-tRNA(Thr) + 2 Trp-tRNA(Trp) + 7 Tyr-tRNA(Tyr) + 8 Val-tRNA(Val) → 766 H+ + 766 phosphate + 383 ADP + 383 GDP + 7 tRNA(Ala) + 7 tRNA(Arg) + 7 tRNA(Asn) + 17 tRNA(Asp) + 2 tRNA(Cys) + 5 tRNA(Gln) + 15 tRNA(Glu) + 12 tRNA(Gly) + 4 tRNA(His) + 11 tRNA(Ile) + 18 tRNA(Leu) + 15 tRNA(Lys) + 8 tRNA(Met) + 16 tRNA(Phe) + 5 tRNA(Pro) + 12 tRNA(Ser) + 13 tRNA(Thr) + 2 tRNA(Trp) + 7 tRNA(Tyr) + 8 tRNA(Val) + YDR373W_peptide  (cytoplasm)

18259. r_YDR376W_peptide_translation
   1978 H2O + 989 ATP + 989 GTP + 18 Ala-tRNA(Ala) + 26 Arg-tRNA(Arg) + 30 Asn-tRNA(Asn) + 30 Asp-tRNA(Asp) + 5 Cys-tRNA(Cys) + 11 Gln-tRNA(Gln) + 32 Glu-tRNA(Glu) + 34 Gly-tRNA(Gly) + 10 His-tRNA(His) + 35 Ile-tRNA(Ile) + 45 Leu-tRNA(Leu) + 45 Lys-tRNA(Lys) + 7 Met-tRNA(Met) + 27 Phe-tRNA(Phe) + 22 Pro-tRNA(Pro) + 41 Ser-tRNA(Ser) + 23 Thr-tRNA(Thr) + 10 Trp-tRNA(Trp) + 14 Tyr-tRNA(Tyr) + 29 Val-tRNA(Val) → 1978 H+ + 1978 phosphate + 989 ADP + 989 GDP + 18 tRNA(Ala) + 26 tRNA(Arg) + 30 tRNA(Asn) + 30 tRNA(Asp) + 5 tRNA(Cys) + 11 tRNA(Gln) + 32 tRNA(Glu) + 34 tRNA(Gly) + 10 tRNA(His) + 35 tRNA(Ile) + 45 tRNA(Leu) + 45 tRNA(Lys) + 7 tRNA(Met) + 27 tRNA(Phe) + 22 tRNA(Pro) + 41 tRNA(Ser) + 23 tRNA(Thr) + 10 tRNA(Trp) + 14 tRNA(Tyr) + 29 tRNA(Val) + YDR376W_peptide  (cytoplasm)

18260. r_YDR377W_peptide_translation
   410 H2O + 205 ATP + 205 GTP + 13 Ala-tRNA(Ala) + 5 Arg-tRNA(Arg) + 5 Asn-tRNA(Asn) + 2 Asp-tRNA(Asp) + Gln-tRNA(Gln) + 3 Glu-tRNA(Glu) + 7 Gly-tRNA(Gly) + 6 His-tRNA(His) + 7 Ile-tRNA(Ile) + 6 Leu-tRNA(Leu) + 10 Lys-tRNA(Lys) + 3 Met-tRNA(Met) + 6 Phe-tRNA(Phe) + 7 Pro-tRNA(Pro) + 7 Ser-tRNA(Ser) + 2 Thr-tRNA(Thr) + Trp-tRNA(Trp) + 6 Tyr-tRNA(Tyr) + 5 Val-tRNA(Val) → 410 H+ + 410 phosphate + 205 ADP + 205 GDP + 13 tRNA(Ala) + 5 tRNA(Arg) + 5 tRNA(Asn) + 2 tRNA(Asp) + tRNA(Gln) + 3 tRNA(Glu) + 7 tRNA(Gly) + 6 tRNA(His) + 7 tRNA(Ile) + 6 tRNA(Leu) + 10 tRNA(Lys) + 3 tRNA(Met) + 6 tRNA(Phe) + 7 tRNA(Pro) + 7 tRNA(Ser) + 2 tRNA(Thr) + tRNA(Trp) + 6 tRNA(Tyr) + 5 tRNA(Val) + YDR377W_peptide  (cytoplasm)

18261. r_YDR380W_peptide_translation
   2546 H2O + 1273 ATP + 1273 GTP + 33 Ala-tRNA(Ala) + 21 Arg-tRNA(Arg) + 45 Asn-tRNA(Asn) + 35 Asp-tRNA(Asp) + 12 Cys-tRNA(Cys) + 24 Gln-tRNA(Gln) + 35 Glu-tRNA(Glu) + 42 Gly-tRNA(Gly) + 14 His-tRNA(His) + 47 Ile-tRNA(Ile) + 56 Leu-tRNA(Leu) + 42 Lys-tRNA(Lys) + 15 Met-tRNA(Met) + 30 Phe-tRNA(Phe) + 25 Pro-tRNA(Pro) + 49 Ser-tRNA(Ser) + 31 Thr-tRNA(Thr) + 6 Trp-tRNA(Trp) + 29 Tyr-tRNA(Tyr) + 45 Val-tRNA(Val) → 2546 H+ + 2546 phosphate + 1273 ADP + 1273 GDP + 33 tRNA(Ala) + 21 tRNA(Arg) + 45 tRNA(Asn) + 35 tRNA(Asp) + 12 tRNA(Cys) + 24 tRNA(Gln) + 35 tRNA(Glu) + 42 tRNA(Gly) + 14 tRNA(His) + 47 tRNA(Ile) + 56 tRNA(Leu) + 42 tRNA(Lys) + 15 tRNA(Met) + 30 tRNA(Phe) + 25 tRNA(Pro) + 49 tRNA(Ser) + 31 tRNA(Thr) + 6 tRNA(Trp) + 29 tRNA(Tyr) + 45 tRNA(Val) + YDR380W_peptide  (cytoplasm)

18262. r_YDR384C_peptide_translation
   1106 H2O + 553 ATP + 553 GTP + 16 Ala-tRNA(Ala) + 7 Arg-tRNA(Arg) + 16 Asn-tRNA(Asn) + 13 Asp-tRNA(Asp) + 9 Cys-tRNA(Cys) + 6 Gln-tRNA(Gln) + 7 Glu-tRNA(Glu) + 28 Gly-tRNA(Gly) + 2 His-tRNA(His) + 13 Ile-tRNA(Ile) + 38 Leu-tRNA(Leu) + 5 Lys-tRNA(Lys) + 9 Met-tRNA(Met) + 22 Phe-tRNA(Phe) + 10 Pro-tRNA(Pro) + 25 Ser-tRNA(Ser) + 21 Thr-tRNA(Thr) + 5 Trp-tRNA(Trp) + 11 Tyr-tRNA(Tyr) + 13 Val-tRNA(Val) → 1106 H+ + 1106 phosphate + 553 ADP + 553 GDP + 16 tRNA(Ala) + 7 tRNA(Arg) + 16 tRNA(Asn) + 13 tRNA(Asp) + 9 tRNA(Cys) + 6 tRNA(Gln) + 7 tRNA(Glu) + 28 tRNA(Gly) + 2 tRNA(His) + 13 tRNA(Ile) + 38 tRNA(Leu) + 5 tRNA(Lys) + 9 tRNA(Met) + 22 tRNA(Phe) + 10 tRNA(Pro) + 25 tRNA(Ser) + 21 tRNA(Thr) + 5 tRNA(Trp) + 11 tRNA(Tyr) + 13 tRNA(Val) + YDR384C_peptide  (cytoplasm)

18263. r_YDR387C_peptide_translation
   2226 H2O + 1113 ATP + 1113 GTP + 40 Ala-tRNA(Ala) + 27 Arg-tRNA(Arg) + 21 Asn-tRNA(Asn) + 20 Asp-tRNA(Asp) + 10 Cys-tRNA(Cys) + 11 Gln-tRNA(Gln) + 18 Glu-tRNA(Glu) + 32 Gly-tRNA(Gly) + 5 His-tRNA(His) + 53 Ile-tRNA(Ile) + 68 Leu-tRNA(Leu) + 15 Lys-tRNA(Lys) + 18 Met-tRNA(Met) + 35 Phe-tRNA(Phe) + 21 Pro-tRNA(Pro) + 59 Ser-tRNA(Ser) + 39 Thr-tRNA(Thr) + 6 Trp-tRNA(Trp) + 23 Tyr-tRNA(Tyr) + 35 Val-tRNA(Val) → 2226 H+ + 2226 phosphate + 1113 ADP + 1113 GDP + 40 tRNA(Ala) + 27 tRNA(Arg) + 21 tRNA(Asn) + 20 tRNA(Asp) + 10 tRNA(Cys) + 11 tRNA(Gln) + 18 tRNA(Glu) + 32 tRNA(Gly) + 5 tRNA(His) + 53 tRNA(Ile) + 68 tRNA(Leu) + 15 tRNA(Lys) + 18 tRNA(Met) + 35 tRNA(Phe) + 21 tRNA(Pro) + 59 tRNA(Ser) + 39 tRNA(Thr) + 6 tRNA(Trp) + 23 tRNA(Tyr) + 35 tRNA(Val) + YDR387C_peptide  (cytoplasm)

18264. r_YDR399W_peptide_translation
   890 H2O + 445 ATP + 445 GTP + 16 Ala-tRNA(Ala) + 8 Arg-tRNA(Arg) + 10 Asn-tRNA(Asn) + 16 Asp-tRNA(Asp) + 2 Cys-tRNA(Cys) + 10 Gln-tRNA(Gln) + 18 Glu-tRNA(Glu) + 11 Gly-tRNA(Gly) + 5 His-tRNA(His) + 19 Ile-tRNA(Ile) + 16 Leu-tRNA(Leu) + 20 Lys-tRNA(Lys) + 5 Met-tRNA(Met) + 9 Phe-tRNA(Phe) + 10 Pro-tRNA(Pro) + 10 Ser-tRNA(Ser) + 11 Thr-tRNA(Thr) + 3 Trp-tRNA(Trp) + 8 Tyr-tRNA(Tyr) + 15 Val-tRNA(Val) → 890 H+ + 890 phosphate + 445 ADP + 445 GDP + 16 tRNA(Ala) + 8 tRNA(Arg) + 10 tRNA(Asn) + 16 tRNA(Asp) + 2 tRNA(Cys) + 10 tRNA(Gln) + 18 tRNA(Glu) + 11 tRNA(Gly) + 5 tRNA(His) + 19 tRNA(Ile) + 16 tRNA(Leu) + 20 tRNA(Lys) + 5 tRNA(Met) + 9 tRNA(Phe) + 10 tRNA(Pro) + 10 tRNA(Ser) + 11 tRNA(Thr) + 3 tRNA(Trp) + 8 tRNA(Tyr) + 15 tRNA(Val) + YDR399W_peptide  (cytoplasm)

18265. r_YDR400W_peptide_translation
   1366 H2O + 683 ATP + 683 GTP + 26 Ala-tRNA(Ala) + 10 Arg-tRNA(Arg) + 21 Asn-tRNA(Asn) + 24 Asp-tRNA(Asp) + 7 Cys-tRNA(Cys) + 6 Gln-tRNA(Gln) + 18 Glu-tRNA(Glu) + 24 Gly-tRNA(Gly) + 8 His-tRNA(His) + 30 Ile-tRNA(Ile) + 29 Leu-tRNA(Leu) + 21 Lys-tRNA(Lys) + 9 Met-tRNA(Met) + 18 Phe-tRNA(Phe) + 22 Pro-tRNA(Pro) + 18 Ser-tRNA(Ser) + 17 Thr-tRNA(Thr) + 5 Trp-tRNA(Trp) + 14 Tyr-tRNA(Tyr) + 14 Val-tRNA(Val) → 1366 H+ + 1366 phosphate + 683 ADP + 683 GDP + 26 tRNA(Ala) + 10 tRNA(Arg) + 21 tRNA(Asn) + 24 tRNA(Asp) + 7 tRNA(Cys) + 6 tRNA(Gln) + 18 tRNA(Glu) + 24 tRNA(Gly) + 8 tRNA(His) + 30 tRNA(Ile) + 29 tRNA(Leu) + 21 tRNA(Lys) + 9 tRNA(Met) + 18 tRNA(Phe) + 22 tRNA(Pro) + 18 tRNA(Ser) + 17 tRNA(Thr) + 5 tRNA(Trp) + 14 tRNA(Tyr) + 14 tRNA(Val) + YDR400W_peptide  (cytoplasm)

18266. r_YDR402C_peptide_translation
   1962 H2O + 981 ATP + 981 GTP + 33 Ala-tRNA(Ala) + 23 Arg-tRNA(Arg) + 30 Asn-tRNA(Asn) + 22 Asp-tRNA(Asp) + 7 Cys-tRNA(Cys) + 14 Gln-tRNA(Gln) + 29 Glu-tRNA(Glu) + 24 Gly-tRNA(Gly) + 9 His-tRNA(His) + 36 Ile-tRNA(Ile) + 58 Leu-tRNA(Leu) + 36 Lys-tRNA(Lys) + 10 Met-tRNA(Met) + 33 Phe-tRNA(Phe) + 27 Pro-tRNA(Pro) + 22 Ser-tRNA(Ser) + 26 Thr-tRNA(Thr) + 8 Trp-tRNA(Trp) + 17 Tyr-tRNA(Tyr) + 26 Val-tRNA(Val) → 1962 H+ + 1962 phosphate + 981 ADP + 981 GDP + 33 tRNA(Ala) + 23 tRNA(Arg) + 30 tRNA(Asn) + 22 tRNA(Asp) + 7 tRNA(Cys) + 14 tRNA(Gln) + 29 tRNA(Glu) + 24 tRNA(Gly) + 9 tRNA(His) + 36 tRNA(Ile) + 58 tRNA(Leu) + 36 tRNA(Lys) + 10 tRNA(Met) + 33 tRNA(Phe) + 27 tRNA(Pro) + 22 tRNA(Ser) + 26 tRNA(Thr) + 8 tRNA(Trp) + 17 tRNA(Tyr) + 26 tRNA(Val) + YDR402C_peptide  (cytoplasm)

18267. r_YDR403W_peptide_translation
   2150 H2O + 1075 ATP + 1075 GTP + 21 Ala-tRNA(Ala) + 23 Arg-tRNA(Arg) + 24 Asn-tRNA(Asn) + 40 Asp-tRNA(Asp) + 12 Cys-tRNA(Cys) + 14 Gln-tRNA(Gln) + 35 Glu-tRNA(Glu) + 28 Gly-tRNA(Gly) + 18 His-tRNA(His) + 40 Ile-tRNA(Ile) + 42 Leu-tRNA(Leu) + 43 Lys-tRNA(Lys) + 9 Met-tRNA(Met) + 34 Phe-tRNA(Phe) + 20 Pro-tRNA(Pro) + 51 Ser-tRNA(Ser) + 24 Thr-tRNA(Thr) + 7 Trp-tRNA(Trp) + 19 Tyr-tRNA(Tyr) + 33 Val-tRNA(Val) → 2150 H+ + 2150 phosphate + 1075 ADP + 1075 GDP + 21 tRNA(Ala) + 23 tRNA(Arg) + 24 tRNA(Asn) + 40 tRNA(Asp) + 12 tRNA(Cys) + 14 tRNA(Gln) + 35 tRNA(Glu) + 28 tRNA(Gly) + 18 tRNA(His) + 40 tRNA(Ile) + 42 tRNA(Leu) + 43 tRNA(Lys) + 9 tRNA(Met) + 34 tRNA(Phe) + 20 tRNA(Pro) + 51 tRNA(Ser) + 24 tRNA(Thr) + 7 tRNA(Trp) + 19 tRNA(Tyr) + 33 tRNA(Val) + YDR403W_peptide  (cytoplasm)

18268. r_YDR408C_peptide_translation
   862 H2O + 431 ATP + 431 GTP + 21 Ala-tRNA(Ala) + 6 Arg-tRNA(Arg) + 6 Asn-tRNA(Asn) + 10 Asp-tRNA(Asp) + 5 Cys-tRNA(Cys) + 12 Gln-tRNA(Gln) + 17 Glu-tRNA(Glu) + 13 Gly-tRNA(Gly) + 7 His-tRNA(His) + 17 Ile-tRNA(Ile) + 23 Leu-tRNA(Leu) + 17 Lys-tRNA(Lys) + 4 Met-tRNA(Met) + 3 Phe-tRNA(Phe) + 9 Pro-tRNA(Pro) + 12 Ser-tRNA(Ser) + 9 Thr-tRNA(Thr) + 2 Trp-tRNA(Trp) + 6 Tyr-tRNA(Tyr) + 16 Val-tRNA(Val) → 862 H+ + 862 phosphate + 431 ADP + 431 GDP + 21 tRNA(Ala) + 6 tRNA(Arg) + 6 tRNA(Asn) + 10 tRNA(Asp) + 5 tRNA(Cys) + 12 tRNA(Gln) + 17 tRNA(Glu) + 13 tRNA(Gly) + 7 tRNA(His) + 17 tRNA(Ile) + 23 tRNA(Leu) + 17 tRNA(Lys) + 4 tRNA(Met) + 3 tRNA(Phe) + 9 tRNA(Pro) + 12 tRNA(Ser) + 9 tRNA(Thr) + 2 tRNA(Trp) + 6 tRNA(Tyr) + 16 tRNA(Val) + YDR408C_peptide  (cytoplasm)

18269. r_YDR410C_peptide_translation
   962 H2O + 481 ATP + 481 GTP + 10 Ala-tRNA(Ala) + 7 Arg-tRNA(Arg) + 8 Asn-tRNA(Asn) + 6 Asp-tRNA(Asp) + 3 Cys-tRNA(Cys) + 5 Gln-tRNA(Gln) + 14 Glu-tRNA(Glu) + 12 Gly-tRNA(Gly) + 11 His-tRNA(His) + 21 Ile-tRNA(Ile) + 32 Leu-tRNA(Leu) + 14 Lys-tRNA(Lys) + 5 Met-tRNA(Met) + 23 Phe-tRNA(Phe) + 8 Pro-tRNA(Pro) + 18 Ser-tRNA(Ser) + 11 Thr-tRNA(Thr) + 4 Trp-tRNA(Trp) + 13 Tyr-tRNA(Tyr) + 15 Val-tRNA(Val) → 962 H+ + 962 phosphate + 481 ADP + 481 GDP + 10 tRNA(Ala) + 7 tRNA(Arg) + 8 tRNA(Asn) + 6 tRNA(Asp) + 3 tRNA(Cys) + 5 tRNA(Gln) + 14 tRNA(Glu) + 12 tRNA(Gly) + 11 tRNA(His) + 21 tRNA(Ile) + 32 tRNA(Leu) + 14 tRNA(Lys) + 5 tRNA(Met) + 23 tRNA(Phe) + 8 tRNA(Pro) + 18 tRNA(Ser) + 11 tRNA(Thr) + 4 tRNA(Trp) + 13 tRNA(Tyr) + 15 tRNA(Val) + YDR410C_peptide  (cytoplasm)

18270. r_YDR428C_peptide_translation
   1050 H2O + 525 ATP + 525 GTP + 12 Ala-tRNA(Ala) + 10 Arg-tRNA(Arg) + 17 Asn-tRNA(Asn) + 16 Asp-tRNA(Asp) + 5 Cys-tRNA(Cys) + 13 Gln-tRNA(Gln) + 16 Glu-tRNA(Glu) + 10 Gly-tRNA(Gly) + 5 His-tRNA(His) + 19 Ile-tRNA(Ile) + 31 Leu-tRNA(Leu) + 14 Lys-tRNA(Lys) + 9 Met-tRNA(Met) + 10 Phe-tRNA(Phe) + 10 Pro-tRNA(Pro) + 18 Ser-tRNA(Ser) + 16 Thr-tRNA(Thr) + 2 Trp-tRNA(Trp) + 14 Tyr-tRNA(Tyr) + 15 Val-tRNA(Val) → 1050 H+ + 1050 phosphate + 525 ADP + 525 GDP + 12 tRNA(Ala) + 10 tRNA(Arg) + 17 tRNA(Asn) + 16 tRNA(Asp) + 5 tRNA(Cys) + 13 tRNA(Gln) + 16 tRNA(Glu) + 10 tRNA(Gly) + 5 tRNA(His) + 19 tRNA(Ile) + 31 tRNA(Leu) + 14 tRNA(Lys) + 9 tRNA(Met) + 10 tRNA(Phe) + 10 tRNA(Pro) + 18 tRNA(Ser) + 16 tRNA(Thr) + 2 tRNA(Trp) + 14 tRNA(Tyr) + 15 tRNA(Val) + YDR428C_peptide  (cytoplasm)

18271. r_YDR437W_peptide_translation
   566 H2O + 283 ATP + 283 GTP + 5 Ala-tRNA(Ala) + 2 Arg-tRNA(Arg) + 3 Asn-tRNA(Asn) + 11 Asp-tRNA(Asp) + 2 Cys-tRNA(Cys) + 5 Gln-tRNA(Gln) + 6 Glu-tRNA(Glu) + 6 Gly-tRNA(Gly) + His-tRNA(His) + 13 Ile-tRNA(Ile) + 20 Leu-tRNA(Leu) + 5 Lys-tRNA(Lys) + 8 Met-tRNA(Met) + 5 Phe-tRNA(Phe) + 6 Pro-tRNA(Pro) + 11 Ser-tRNA(Ser) + 14 Thr-tRNA(Thr) + 4 Trp-tRNA(Trp) + 9 Tyr-tRNA(Tyr) + 5 Val-tRNA(Val) → 566 H+ + 566 phosphate + 283 ADP + 283 GDP + 5 tRNA(Ala) + 2 tRNA(Arg) + 3 tRNA(Asn) + 11 tRNA(Asp) + 2 tRNA(Cys) + 5 tRNA(Gln) + 6 tRNA(Glu) + 6 tRNA(Gly) + tRNA(His) + 13 tRNA(Ile) + 20 tRNA(Leu) + 5 tRNA(Lys) + 8 tRNA(Met) + 5 tRNA(Phe) + 6 tRNA(Pro) + 11 tRNA(Ser) + 14 tRNA(Thr) + 4 tRNA(Trp) + 9 tRNA(Tyr) + 5 tRNA(Val) + YDR437W_peptide  (cytoplasm)

18272. r_YDR440W_peptide_translation
   2334 H2O + 1167 ATP + 1167 GTP + 20 Ala-tRNA(Ala) + 29 Arg-tRNA(Arg) + 41 Asn-tRNA(Asn) + 36 Asp-tRNA(Asp) + 10 Cys-tRNA(Cys) + 22 Gln-tRNA(Gln) + 32 Glu-tRNA(Glu) + 28 Gly-tRNA(Gly) + 10 His-tRNA(His) + 38 Ile-tRNA(Ile) + 53 Leu-tRNA(Leu) + 56 Lys-tRNA(Lys) + 11 Met-tRNA(Met) + 22 Phe-tRNA(Phe) + 27 Pro-tRNA(Pro) + 58 Ser-tRNA(Ser) + 33 Thr-tRNA(Thr) + 2 Trp-tRNA(Trp) + 25 Tyr-tRNA(Tyr) + 30 Val-tRNA(Val) → 2334 H+ + 2334 phosphate + 1167 ADP + 1167 GDP + 20 tRNA(Ala) + 29 tRNA(Arg) + 41 tRNA(Asn) + 36 tRNA(Asp) + 10 tRNA(Cys) + 22 tRNA(Gln) + 32 tRNA(Glu) + 28 tRNA(Gly) + 10 tRNA(His) + 38 tRNA(Ile) + 53 tRNA(Leu) + 56 tRNA(Lys) + 11 tRNA(Met) + 22 tRNA(Phe) + 27 tRNA(Pro) + 58 tRNA(Ser) + 33 tRNA(Thr) + 2 tRNA(Trp) + 25 tRNA(Tyr) + 30 tRNA(Val) + YDR440W_peptide  (cytoplasm)

18273. r_YDR441C_peptide_translation
   730 H2O + 365 ATP + 365 GTP + 14 Ala-tRNA(Ala) + 5 Arg-tRNA(Arg) + 2 Asn-tRNA(Asn) + 10 Asp-tRNA(Asp) + Cys-tRNA(Cys) + 5 Gln-tRNA(Gln) + 17 Glu-tRNA(Glu) + 15 Gly-tRNA(Gly) + 6 His-tRNA(His) + 16 Ile-tRNA(Ile) + 19 Leu-tRNA(Leu) + 10 Lys-tRNA(Lys) + 3 Met-tRNA(Met) + 16 Phe-tRNA(Phe) + 8 Pro-tRNA(Pro) + 10 Ser-tRNA(Ser) + 9 Thr-tRNA(Thr) + 3 Tyr-tRNA(Tyr) + 13 Val-tRNA(Val) → 730 H+ + 730 phosphate + 365 ADP + 365 GDP + 14 tRNA(Ala) + 5 tRNA(Arg) + 2 tRNA(Asn) + 10 tRNA(Asp) + tRNA(Cys) + 5 tRNA(Gln) + 17 tRNA(Glu) + 15 tRNA(Gly) + 6 tRNA(His) + 16 tRNA(Ile) + 19 tRNA(Leu) + 10 tRNA(Lys) + 3 tRNA(Met) + 16 tRNA(Phe) + 8 tRNA(Pro) + 10 tRNA(Ser) + 9 tRNA(Thr) + 3 tRNA(Tyr) + 13 tRNA(Val) + YDR441C_peptide  (cytoplasm)

18274. r_YDR452W_peptide_translation
   2702 H2O + 1351 ATP + 1351 GTP + 26 Ala-tRNA(Ala) + 33 Arg-tRNA(Arg) + 39 Asn-tRNA(Asn) + 49 Asp-tRNA(Asp) + 5 Cys-tRNA(Cys) + 16 Gln-tRNA(Gln) + 56 Glu-tRNA(Glu) + 33 Gly-tRNA(Gly) + 13 His-tRNA(His) + 43 Ile-tRNA(Ile) + 51 Leu-tRNA(Leu) + 68 Lys-tRNA(Lys) + 20 Met-tRNA(Met) + 35 Phe-tRNA(Phe) + 32 Pro-tRNA(Pro) + 45 Ser-tRNA(Ser) + 30 Thr-tRNA(Thr) + 11 Trp-tRNA(Trp) + 27 Tyr-tRNA(Tyr) + 43 Val-tRNA(Val) → 2702 H+ + 2702 phosphate + 1351 ADP + 1351 GDP + 26 tRNA(Ala) + 33 tRNA(Arg) + 39 tRNA(Asn) + 49 tRNA(Asp) + 5 tRNA(Cys) + 16 tRNA(Gln) + 56 tRNA(Glu) + 33 tRNA(Gly) + 13 tRNA(His) + 43 tRNA(Ile) + 51 tRNA(Leu) + 68 tRNA(Lys) + 20 tRNA(Met) + 35 tRNA(Phe) + 32 tRNA(Pro) + 45 tRNA(Ser) + 30 tRNA(Thr) + 11 tRNA(Trp) + 27 tRNA(Tyr) + 43 tRNA(Val) + YDR452W_peptide  (cytoplasm)

18275. r_YDR453C_peptide_translation
   790 H2O + 395 ATP + 395 GTP + 17 Ala-tRNA(Ala) + 6 Arg-tRNA(Arg) + 10 Asn-tRNA(Asn) + 12 Asp-tRNA(Asp) + 2 Cys-tRNA(Cys) + 5 Gln-tRNA(Gln) + 12 Glu-tRNA(Glu) + 14 Gly-tRNA(Gly) + 2 His-tRNA(His) + 12 Ile-tRNA(Ile) + 18 Leu-tRNA(Leu) + 18 Lys-tRNA(Lys) + 2 Met-tRNA(Met) + 11 Phe-tRNA(Phe) + 11 Pro-tRNA(Pro) + 10 Ser-tRNA(Ser) + 9 Thr-tRNA(Thr) + 3 Trp-tRNA(Trp) + 5 Tyr-tRNA(Tyr) + 18 Val-tRNA(Val) → 790 H+ + 790 phosphate + 395 ADP + 395 GDP + 17 tRNA(Ala) + 6 tRNA(Arg) + 10 tRNA(Asn) + 12 tRNA(Asp) + 2 tRNA(Cys) + 5 tRNA(Gln) + 12 tRNA(Glu) + 14 tRNA(Gly) + 2 tRNA(His) + 12 tRNA(Ile) + 18 tRNA(Leu) + 18 tRNA(Lys) + 2 tRNA(Met) + 11 tRNA(Phe) + 11 tRNA(Pro) + 10 tRNA(Ser) + 9 tRNA(Thr) + 3 tRNA(Trp) + 5 tRNA(Tyr) + 18 tRNA(Val) + YDR453C_peptide  (cytoplasm)

18276. r_YDR454C_peptide_translation
   754 H2O + 377 ATP + 377 GTP + 15 Ala-tRNA(Ala) + 7 Arg-tRNA(Arg) + 8 Asn-tRNA(Asn) + 11 Asp-tRNA(Asp) + Cys-tRNA(Cys) + 4 Gln-tRNA(Gln) + 15 Glu-tRNA(Glu) + 13 Gly-tRNA(Gly) + His-tRNA(His) + 11 Ile-tRNA(Ile) + 12 Leu-tRNA(Leu) + 19 Lys-tRNA(Lys) + 4 Met-tRNA(Met) + 11 Phe-tRNA(Phe) + 7 Pro-tRNA(Pro) + 19 Ser-tRNA(Ser) + 10 Thr-tRNA(Thr) + Trp-tRNA(Trp) + 6 Tyr-tRNA(Tyr) + 13 Val-tRNA(Val) → 754 H+ + 754 phosphate + 377 ADP + 377 GDP + 15 tRNA(Ala) + 7 tRNA(Arg) + 8 tRNA(Asn) + 11 tRNA(Asp) + tRNA(Cys) + 4 tRNA(Gln) + 15 tRNA(Glu) + 13 tRNA(Gly) + tRNA(His) + 11 tRNA(Ile) + 12 tRNA(Leu) + 19 tRNA(Lys) + 4 tRNA(Met) + 11 tRNA(Phe) + 7 tRNA(Pro) + 19 tRNA(Ser) + 10 tRNA(Thr) + tRNA(Trp) + 6 tRNA(Tyr) + 13 tRNA(Val) + YDR454C_peptide  (cytoplasm)

18277. r_YDR456W_peptide_translation
   2538 H2O + 1269 ATP + 1269 GTP + 37 Ala-tRNA(Ala) + 17 Arg-tRNA(Arg) + 35 Asn-tRNA(Asn) + 33 Asp-tRNA(Asp) + 7 Cys-tRNA(Cys) + 19 Gln-tRNA(Gln) + 26 Glu-tRNA(Glu) + 38 Gly-tRNA(Gly) + 8 His-tRNA(His) + 63 Ile-tRNA(Ile) + 76 Leu-tRNA(Leu) + 18 Lys-tRNA(Lys) + 17 Met-tRNA(Met) + 41 Phe-tRNA(Phe) + 28 Pro-tRNA(Pro) + 60 Ser-tRNA(Ser) + 38 Thr-tRNA(Thr) + 7 Trp-tRNA(Trp) + 23 Tyr-tRNA(Tyr) + 43 Val-tRNA(Val) → 2538 H+ + 2538 phosphate + 1269 ADP + 1269 GDP + 37 tRNA(Ala) + 17 tRNA(Arg) + 35 tRNA(Asn) + 33 tRNA(Asp) + 7 tRNA(Cys) + 19 tRNA(Gln) + 26 tRNA(Glu) + 38 tRNA(Gly) + 8 tRNA(His) + 63 tRNA(Ile) + 76 tRNA(Leu) + 18 tRNA(Lys) + 17 tRNA(Met) + 41 tRNA(Phe) + 28 tRNA(Pro) + 60 tRNA(Ser) + 38 tRNA(Thr) + 7 tRNA(Trp) + 23 tRNA(Tyr) + 43 tRNA(Val) + YDR456W_peptide  (cytoplasm)

18278. r_YDR481C_peptide_translation
   2270 H2O + 1135 ATP + 1135 GTP + 43 Ala-tRNA(Ala) + 24 Arg-tRNA(Arg) + 27 Asn-tRNA(Asn) + 44 Asp-tRNA(Asp) + 3 Cys-tRNA(Cys) + 20 Gln-tRNA(Gln) + 36 Glu-tRNA(Glu) + 37 Gly-tRNA(Gly) + 26 His-tRNA(His) + 25 Ile-tRNA(Ile) + 54 Leu-tRNA(Leu) + 28 Lys-tRNA(Lys) + 8 Met-tRNA(Met) + 25 Phe-tRNA(Phe) + 18 Pro-tRNA(Pro) + 49 Ser-tRNA(Ser) + 35 Thr-tRNA(Thr) + 5 Trp-tRNA(Trp) + 20 Tyr-tRNA(Tyr) + 40 Val-tRNA(Val) → 2270 H+ + 2270 phosphate + 1135 ADP + 1135 GDP + 43 tRNA(Ala) + 24 tRNA(Arg) + 27 tRNA(Asn) + 44 tRNA(Asp) + 3 tRNA(Cys) + 20 tRNA(Gln) + 36 tRNA(Glu) + 37 tRNA(Gly) + 26 tRNA(His) + 25 tRNA(Ile) + 54 tRNA(Leu) + 28 tRNA(Lys) + 8 tRNA(Met) + 25 tRNA(Phe) + 18 tRNA(Pro) + 49 tRNA(Ser) + 35 tRNA(Thr) + 5 tRNA(Trp) + 20 tRNA(Tyr) + 40 tRNA(Val) + YDR481C_peptide  (cytoplasm)

18279. r_YDR483W_peptide_translation
   1774 H2O + 887 ATP + 887 GTP + 32 Ala-tRNA(Ala) + 13 Arg-tRNA(Arg) + 27 Asn-tRNA(Asn) + 26 Asp-tRNA(Asp) + 8 Cys-tRNA(Cys) + 13 Gln-tRNA(Gln) + 38 Glu-tRNA(Glu) + 18 Gly-tRNA(Gly) + 10 His-tRNA(His) + 23 Ile-tRNA(Ile) + 32 Leu-tRNA(Leu) + 36 Lys-tRNA(Lys) + 8 Met-tRNA(Met) + 26 Phe-tRNA(Phe) + 20 Pro-tRNA(Pro) + 34 Ser-tRNA(Ser) + 20 Thr-tRNA(Thr) + 12 Trp-tRNA(Trp) + 28 Tyr-tRNA(Tyr) + 19 Val-tRNA(Val) → 1774 H+ + 1774 phosphate + 887 ADP + 887 GDP + 32 tRNA(Ala) + 13 tRNA(Arg) + 27 tRNA(Asn) + 26 tRNA(Asp) + 8 tRNA(Cys) + 13 tRNA(Gln) + 38 tRNA(Glu) + 18 tRNA(Gly) + 10 tRNA(His) + 23 tRNA(Ile) + 32 tRNA(Leu) + 36 tRNA(Lys) + 8 tRNA(Met) + 26 tRNA(Phe) + 20 tRNA(Pro) + 34 tRNA(Ser) + 20 tRNA(Thr) + 12 tRNA(Trp) + 28 tRNA(Tyr) + 19 tRNA(Val) + YDR483W_peptide  (cytoplasm)

18280. r_YDR487C_peptide_translation
   838 H2O + 419 ATP + 419 GTP + 19 Ala-tRNA(Ala) + 10 Arg-tRNA(Arg) + 7 Asn-tRNA(Asn) + 17 Asp-tRNA(Asp) + 6 Cys-tRNA(Cys) + 8 Gln-tRNA(Gln) + 11 Glu-tRNA(Glu) + 17 Gly-tRNA(Gly) + 7 His-tRNA(His) + 12 Ile-tRNA(Ile) + 18 Leu-tRNA(Leu) + 11 Lys-tRNA(Lys) + 9 Met-tRNA(Met) + 7 Phe-tRNA(Phe) + 8 Pro-tRNA(Pro) + 13 Ser-tRNA(Ser) + 14 Thr-tRNA(Thr) + 3 Tyr-tRNA(Tyr) + 12 Val-tRNA(Val) → 838 H+ + 838 phosphate + 419 ADP + 419 GDP + 19 tRNA(Ala) + 10 tRNA(Arg) + 7 tRNA(Asn) + 17 tRNA(Asp) + 6 tRNA(Cys) + 8 tRNA(Gln) + 11 tRNA(Glu) + 17 tRNA(Gly) + 7 tRNA(His) + 12 tRNA(Ile) + 18 tRNA(Leu) + 11 tRNA(Lys) + 9 tRNA(Met) + 7 tRNA(Phe) + 8 tRNA(Pro) + 13 tRNA(Ser) + 14 tRNA(Thr) + 3 tRNA(Tyr) + 12 tRNA(Val) + YDR487C_peptide  (cytoplasm)

18281. r_YDR497C_peptide_translation
   2342 H2O + 1171 ATP + 1171 GTP + 44 Ala-tRNA(Ala) + 19 Arg-tRNA(Arg) + 21 Asn-tRNA(Asn) + 20 Asp-tRNA(Asp) + 9 Cys-tRNA(Cys) + 20 Gln-tRNA(Gln) + 27 Glu-tRNA(Glu) + 51 Gly-tRNA(Gly) + 8 His-tRNA(His) + 60 Ile-tRNA(Ile) + 53 Leu-tRNA(Leu) + 24 Lys-tRNA(Lys) + 14 Met-tRNA(Met) + 37 Phe-tRNA(Phe) + 19 Pro-tRNA(Pro) + 49 Ser-tRNA(Ser) + 44 Thr-tRNA(Thr) + 8 Trp-tRNA(Trp) + 15 Tyr-tRNA(Tyr) + 43 Val-tRNA(Val) → 2342 H+ + 2342 phosphate + 1171 ADP + 1171 GDP + 44 tRNA(Ala) + 19 tRNA(Arg) + 21 tRNA(Asn) + 20 tRNA(Asp) + 9 tRNA(Cys) + 20 tRNA(Gln) + 27 tRNA(Glu) + 51 tRNA(Gly) + 8 tRNA(His) + 60 tRNA(Ile) + 53 tRNA(Leu) + 24 tRNA(Lys) + 14 tRNA(Met) + 37 tRNA(Phe) + 19 tRNA(Pro) + 49 tRNA(Ser) + 44 tRNA(Thr) + 8 tRNA(Trp) + 15 tRNA(Tyr) + 43 tRNA(Val) + YDR497C_peptide  (cytoplasm)

18282. r_YDR502C_peptide_translation
   1542 H2O + 771 ATP + 771 GTP + 34 Ala-tRNA(Ala) + 15 Arg-tRNA(Arg) + 6 Asn-tRNA(Asn) + 34 Asp-tRNA(Asp) + 5 Cys-tRNA(Cys) + 17 Gln-tRNA(Gln) + 22 Glu-tRNA(Glu) + 31 Gly-tRNA(Gly) + 6 His-tRNA(His) + 27 Ile-tRNA(Ile) + 29 Leu-tRNA(Leu) + 30 Lys-tRNA(Lys) + 8 Met-tRNA(Met) + 13 Phe-tRNA(Phe) + 16 Pro-tRNA(Pro) + 24 Ser-tRNA(Ser) + 24 Thr-tRNA(Thr) + 4 Trp-tRNA(Trp) + 15 Tyr-tRNA(Tyr) + 25 Val-tRNA(Val) → 1542 H+ + 1542 phosphate + 771 ADP + 771 GDP + 34 tRNA(Ala) + 15 tRNA(Arg) + 6 tRNA(Asn) + 34 tRNA(Asp) + 5 tRNA(Cys) + 17 tRNA(Gln) + 22 tRNA(Glu) + 31 tRNA(Gly) + 6 tRNA(His) + 27 tRNA(Ile) + 29 tRNA(Leu) + 30 tRNA(Lys) + 8 tRNA(Met) + 13 tRNA(Phe) + 16 tRNA(Pro) + 24 tRNA(Ser) + 24 tRNA(Thr) + 4 tRNA(Trp) + 15 tRNA(Tyr) + 25 tRNA(Val) + YDR502C_peptide  (cytoplasm)

18283. r_YDR503C_peptide_translation
   1102 H2O + 551 ATP + 551 GTP + 8 Ala-tRNA(Ala) + 14 Arg-tRNA(Arg) + 10 Asn-tRNA(Asn) + 16 Asp-tRNA(Asp) + 10 Cys-tRNA(Cys) + 5 Gln-tRNA(Gln) + 8 Glu-tRNA(Glu) + 12 Gly-tRNA(Gly) + 7 His-tRNA(His) + 23 Ile-tRNA(Ile) + 34 Leu-tRNA(Leu) + 15 Lys-tRNA(Lys) + 11 Met-tRNA(Met) + 15 Phe-tRNA(Phe) + 11 Pro-tRNA(Pro) + 24 Ser-tRNA(Ser) + 13 Thr-tRNA(Thr) + 7 Trp-tRNA(Trp) + 10 Tyr-tRNA(Tyr) + 22 Val-tRNA(Val) → 1102 H+ + 1102 phosphate + 551 ADP + 551 GDP + 8 tRNA(Ala) + 14 tRNA(Arg) + 10 tRNA(Asn) + 16 tRNA(Asp) + 10 tRNA(Cys) + 5 tRNA(Gln) + 8 tRNA(Glu) + 12 tRNA(Gly) + 7 tRNA(His) + 23 tRNA(Ile) + 34 tRNA(Leu) + 15 tRNA(Lys) + 11 tRNA(Met) + 15 tRNA(Phe) + 11 tRNA(Pro) + 24 tRNA(Ser) + 13 tRNA(Thr) + 7 tRNA(Trp) + 10 tRNA(Tyr) + 22 tRNA(Val) + YDR503C_peptide  (cytoplasm)

18284. r_YDR508C_peptide_translation
   2658 H2O + 1329 ATP + 1329 GTP + 54 Ala-tRNA(Ala) + 27 Arg-tRNA(Arg) + 29 Asn-tRNA(Asn) + 26 Asp-tRNA(Asp) + 13 Cys-tRNA(Cys) + 21 Gln-tRNA(Gln) + 35 Glu-tRNA(Glu) + 53 Gly-tRNA(Gly) + 10 His-tRNA(His) + 50 Ile-tRNA(Ile) + 57 Leu-tRNA(Leu) + 36 Lys-tRNA(Lys) + 20 Met-tRNA(Met) + 38 Phe-tRNA(Phe) + 24 Pro-tRNA(Pro) + 55 Ser-tRNA(Ser) + 27 Thr-tRNA(Thr) + 13 Trp-tRNA(Trp) + 26 Tyr-tRNA(Tyr) + 50 Val-tRNA(Val) → 2658 H+ + 2658 phosphate + 1329 ADP + 1329 GDP + 54 tRNA(Ala) + 27 tRNA(Arg) + 29 tRNA(Asn) + 26 tRNA(Asp) + 13 tRNA(Cys) + 21 tRNA(Gln) + 35 tRNA(Glu) + 53 tRNA(Gly) + 10 tRNA(His) + 50 tRNA(Ile) + 57 tRNA(Leu) + 36 tRNA(Lys) + 20 tRNA(Met) + 38 tRNA(Phe) + 24 tRNA(Pro) + 55 tRNA(Ser) + 27 tRNA(Thr) + 13 tRNA(Trp) + 26 tRNA(Tyr) + 50 tRNA(Val) + YDR508C_peptide  (cytoplasm)

18285. r_YDR513W_peptide_translation
   578 H2O + 289 ATP + 289 GTP + 9 Ala-tRNA(Ala) + 2 Arg-tRNA(Arg) + 8 Asn-tRNA(Asn) + 5 Asp-tRNA(Asp) + 2 Cys-tRNA(Cys) + 6 Gln-tRNA(Gln) + 11 Glu-tRNA(Glu) + 7 Gly-tRNA(Gly) + 2 His-tRNA(His) + 13 Ile-tRNA(Ile) + 15 Leu-tRNA(Leu) + 14 Lys-tRNA(Lys) + 4 Met-tRNA(Met) + 7 Phe-tRNA(Phe) + 5 Pro-tRNA(Pro) + 10 Ser-tRNA(Ser) + 10 Thr-tRNA(Thr) + 3 Tyr-tRNA(Tyr) + 11 Val-tRNA(Val) → 578 H+ + 578 phosphate + 289 ADP + 289 GDP + 9 tRNA(Ala) + 2 tRNA(Arg) + 8 tRNA(Asn) + 5 tRNA(Asp) + 2 tRNA(Cys) + 6 tRNA(Gln) + 11 tRNA(Glu) + 7 tRNA(Gly) + 2 tRNA(His) + 13 tRNA(Ile) + 15 tRNA(Leu) + 14 tRNA(Lys) + 4 tRNA(Met) + 7 tRNA(Phe) + 5 tRNA(Pro) + 10 tRNA(Ser) + 10 tRNA(Thr) + 3 tRNA(Tyr) + 11 tRNA(Val) + YDR513W_peptide  (cytoplasm)

18286. r_YDR516C_peptide_translation
   2006 H2O + 1003 ATP + 1003 GTP + 27 Ala-tRNA(Ala) + 28 Arg-tRNA(Arg) + 21 Asn-tRNA(Asn) + 26 Asp-tRNA(Asp) + 9 Cys-tRNA(Cys) + 14 Gln-tRNA(Gln) + 39 Glu-tRNA(Glu) + 38 Gly-tRNA(Gly) + 13 His-tRNA(His) + 32 Ile-tRNA(Ile) + 60 Leu-tRNA(Leu) + 28 Lys-tRNA(Lys) + 11 Met-tRNA(Met) + 19 Phe-tRNA(Phe) + 18 Pro-tRNA(Pro) + 36 Ser-tRNA(Ser) + 34 Thr-tRNA(Thr) + 2 Trp-tRNA(Trp) + 18 Tyr-tRNA(Tyr) + 28 Val-tRNA(Val) → 2006 H+ + 2006 phosphate + 1003 ADP + 1003 GDP + 27 tRNA(Ala) + 28 tRNA(Arg) + 21 tRNA(Asn) + 26 tRNA(Asp) + 9 tRNA(Cys) + 14 tRNA(Gln) + 39 tRNA(Glu) + 38 tRNA(Gly) + 13 tRNA(His) + 32 tRNA(Ile) + 60 tRNA(Leu) + 28 tRNA(Lys) + 11 tRNA(Met) + 19 tRNA(Phe) + 18 tRNA(Pro) + 36 tRNA(Ser) + 34 tRNA(Thr) + 2 tRNA(Trp) + 18 tRNA(Tyr) + 28 tRNA(Val) + YDR516C_peptide  (cytoplasm)

18287. r_YDR529C_peptide_translation
   514 H2O + 257 ATP + 257 GTP + 13 Ala-tRNA(Ala) + 7 Arg-tRNA(Arg) + 5 Asn-tRNA(Asn) + 7 Asp-tRNA(Asp) + Cys-tRNA(Cys) + 5 Gln-tRNA(Gln) + 12 Glu-tRNA(Glu) + 3 Gly-tRNA(Gly) + 3 His-tRNA(His) + 11 Ile-tRNA(Ile) + 16 Leu-tRNA(Leu) + 9 Lys-tRNA(Lys) + 3 Met-tRNA(Met) + 3 Phe-tRNA(Phe) + 8 Pro-tRNA(Pro) + 6 Ser-tRNA(Ser) + 4 Thr-tRNA(Thr) + Trp-tRNA(Trp) + 6 Tyr-tRNA(Tyr) + 5 Val-tRNA(Val) → 514 H+ + 514 phosphate + 257 ADP + 257 GDP + 13 tRNA(Ala) + 7 tRNA(Arg) + 5 tRNA(Asn) + 7 tRNA(Asp) + tRNA(Cys) + 5 tRNA(Gln) + 12 tRNA(Glu) + 3 tRNA(Gly) + 3 tRNA(His) + 11 tRNA(Ile) + 16 tRNA(Leu) + 9 tRNA(Lys) + 3 tRNA(Met) + 3 tRNA(Phe) + 8 tRNA(Pro) + 6 tRNA(Ser) + 4 tRNA(Thr) + tRNA(Trp) + 6 tRNA(Tyr) + 5 tRNA(Val) + YDR529C_peptide  (cytoplasm)

18288. r_YDR530C_peptide_translation
   1306 H2O + 653 ATP + 653 GTP + 16 Ala-tRNA(Ala) + 5 Arg-tRNA(Arg) + 17 Asn-tRNA(Asn) + 26 Asp-tRNA(Asp) + 8 Cys-tRNA(Cys) + 15 Gln-tRNA(Gln) + 21 Glu-tRNA(Glu) + 12 Gly-tRNA(Gly) + 12 His-tRNA(His) + 7 Ile-tRNA(Ile) + 38 Leu-tRNA(Leu) + 28 Lys-tRNA(Lys) + 9 Met-tRNA(Met) + 15 Phe-tRNA(Phe) + 22 Pro-tRNA(Pro) + 22 Ser-tRNA(Ser) + 19 Thr-tRNA(Thr) + 3 Trp-tRNA(Trp) + 10 Tyr-tRNA(Tyr) + 21 Val-tRNA(Val) → 1306 H+ + 1306 phosphate + 653 ADP + 653 GDP + 16 tRNA(Ala) + 5 tRNA(Arg) + 17 tRNA(Asn) + 26 tRNA(Asp) + 8 tRNA(Cys) + 15 tRNA(Gln) + 21 tRNA(Glu) + 12 tRNA(Gly) + 12 tRNA(His) + 7 tRNA(Ile) + 38 tRNA(Leu) + 28 tRNA(Lys) + 9 tRNA(Met) + 15 tRNA(Phe) + 22 tRNA(Pro) + 22 tRNA(Ser) + 19 tRNA(Thr) + 3 tRNA(Trp) + 10 tRNA(Tyr) + 21 tRNA(Val) + YDR530C_peptide  (cytoplasm)

18289. r_YDR531W_peptide_translation
   1474 H2O + 737 ATP + 737 GTP + 17 Ala-tRNA(Ala) + 9 Arg-tRNA(Arg) + 28 Asn-tRNA(Asn) + 17 Asp-tRNA(Asp) + 3 Cys-tRNA(Cys) + 13 Gln-tRNA(Gln) + 19 Glu-tRNA(Glu) + 35 Gly-tRNA(Gly) + 10 His-tRNA(His) + 34 Ile-tRNA(Ile) + 30 Leu-tRNA(Leu) + 21 Lys-tRNA(Lys) + 13 Met-tRNA(Met) + 21 Phe-tRNA(Phe) + 8 Pro-tRNA(Pro) + 36 Ser-tRNA(Ser) + 23 Thr-tRNA(Thr) + 3 Trp-tRNA(Trp) + 18 Tyr-tRNA(Tyr) + 10 Val-tRNA(Val) → 1474 H+ + 1474 phosphate + 737 ADP + 737 GDP + 17 tRNA(Ala) + 9 tRNA(Arg) + 28 tRNA(Asn) + 17 tRNA(Asp) + 3 tRNA(Cys) + 13 tRNA(Gln) + 19 tRNA(Glu) + 35 tRNA(Gly) + 10 tRNA(His) + 34 tRNA(Ile) + 30 tRNA(Leu) + 21 tRNA(Lys) + 13 tRNA(Met) + 21 tRNA(Phe) + 8 tRNA(Pro) + 36 tRNA(Ser) + 23 tRNA(Thr) + 3 tRNA(Trp) + 18 tRNA(Tyr) + 10 tRNA(Val) + YDR531W_peptide  (cytoplasm)

18290. r_YDR533C_peptide_translation
   954 H2O + 477 ATP + 477 GTP + 24 Ala-tRNA(Ala) + 4 Arg-tRNA(Arg) + 10 Asn-tRNA(Asn) + 23 Asp-tRNA(Asp) + Cys-tRNA(Cys) + 3 Gln-tRNA(Gln) + 11 Glu-tRNA(Glu) + 21 Gly-tRNA(Gly) + 5 His-tRNA(His) + 11 Ile-tRNA(Ile) + 17 Leu-tRNA(Leu) + 23 Lys-tRNA(Lys) + 2 Met-tRNA(Met) + 15 Phe-tRNA(Phe) + 9 Pro-tRNA(Pro) + 13 Ser-tRNA(Ser) + 17 Thr-tRNA(Thr) + 2 Trp-tRNA(Trp) + 8 Tyr-tRNA(Tyr) + 19 Val-tRNA(Val) → 954 H+ + 954 phosphate + 477 ADP + 477 GDP + 24 tRNA(Ala) + 4 tRNA(Arg) + 10 tRNA(Asn) + 23 tRNA(Asp) + tRNA(Cys) + 3 tRNA(Gln) + 11 tRNA(Glu) + 21 tRNA(Gly) + 5 tRNA(His) + 11 tRNA(Ile) + 17 tRNA(Leu) + 23 tRNA(Lys) + 2 tRNA(Met) + 15 tRNA(Phe) + 9 tRNA(Pro) + 13 tRNA(Ser) + 17 tRNA(Thr) + 2 tRNA(Trp) + 8 tRNA(Tyr) + 19 tRNA(Val) + YDR533C_peptide  (cytoplasm)

18291. r_YDR536W_peptide_translation
   2282 H2O + 1141 ATP + 1141 GTP + 43 Ala-tRNA(Ala) + 24 Arg-tRNA(Arg) + 27 Asn-tRNA(Asn) + 22 Asp-tRNA(Asp) + 9 Cys-tRNA(Cys) + 18 Gln-tRNA(Gln) + 31 Glu-tRNA(Glu) + 46 Gly-tRNA(Gly) + 8 His-tRNA(His) + 41 Ile-tRNA(Ile) + 53 Leu-tRNA(Leu) + 25 Lys-tRNA(Lys) + 16 Met-tRNA(Met) + 45 Phe-tRNA(Phe) + 15 Pro-tRNA(Pro) + 46 Ser-tRNA(Ser) + 40 Thr-tRNA(Thr) + 10 Trp-tRNA(Trp) + 20 Tyr-tRNA(Tyr) + 31 Val-tRNA(Val) → 2282 H+ + 2282 phosphate + 1141 ADP + 1141 GDP + 43 tRNA(Ala) + 24 tRNA(Arg) + 27 tRNA(Asn) + 22 tRNA(Asp) + 9 tRNA(Cys) + 18 tRNA(Gln) + 31 tRNA(Glu) + 46 tRNA(Gly) + 8 tRNA(His) + 41 tRNA(Ile) + 53 tRNA(Leu) + 25 tRNA(Lys) + 16 tRNA(Met) + 45 tRNA(Phe) + 15 tRNA(Pro) + 46 tRNA(Ser) + 40 tRNA(Thr) + 10 tRNA(Trp) + 20 tRNA(Tyr) + 31 tRNA(Val) + YDR536W_peptide  (cytoplasm)

18292. r_YDR538W_peptide_translation
   974 H2O + 487 ATP + 487 GTP + 19 Ala-tRNA(Ala) + 16 Arg-tRNA(Arg) + 4 Asn-tRNA(Asn) + 9 Asp-tRNA(Asp) + 4 Cys-tRNA(Cys) + 3 Gln-tRNA(Gln) + 11 Glu-tRNA(Glu) + 13 Gly-tRNA(Gly) + 7 His-tRNA(His) + 19 Ile-tRNA(Ile) + 26 Leu-tRNA(Leu) + 14 Lys-tRNA(Lys) + 6 Met-tRNA(Met) + 12 Phe-tRNA(Phe) + 14 Pro-tRNA(Pro) + 21 Ser-tRNA(Ser) + 22 Thr-tRNA(Thr) + 3 Trp-tRNA(Trp) + 3 Tyr-tRNA(Tyr) + 17 Val-tRNA(Val) → 974 H+ + 974 phosphate + 487 ADP + 487 GDP + 19 tRNA(Ala) + 16 tRNA(Arg) + 4 tRNA(Asn) + 9 tRNA(Asp) + 4 tRNA(Cys) + 3 tRNA(Gln) + 11 tRNA(Glu) + 13 tRNA(Gly) + 7 tRNA(His) + 19 tRNA(Ile) + 26 tRNA(Leu) + 14 tRNA(Lys) + 6 tRNA(Met) + 12 tRNA(Phe) + 14 tRNA(Pro) + 21 tRNA(Ser) + 22 tRNA(Thr) + 3 tRNA(Trp) + 3 tRNA(Tyr) + 17 tRNA(Val) + YDR538W_peptide  (cytoplasm)

18293. r_YDR539W_peptide_translation
   2018 H2O + 1009 ATP + 1009 GTP + 32 Ala-tRNA(Ala) + 14 Arg-tRNA(Arg) + 13 Asn-tRNA(Asn) + 30 Asp-tRNA(Asp) + 11 Cys-tRNA(Cys) + 13 Gln-tRNA(Gln) + 35 Glu-tRNA(Glu) + 33 Gly-tRNA(Gly) + 15 His-tRNA(His) + 38 Ile-tRNA(Ile) + 47 Leu-tRNA(Leu) + 39 Lys-tRNA(Lys) + 13 Met-tRNA(Met) + 21 Phe-tRNA(Phe) + 34 Pro-tRNA(Pro) + 29 Ser-tRNA(Ser) + 29 Thr-tRNA(Thr) + 7 Trp-tRNA(Trp) + 17 Tyr-tRNA(Tyr) + 34 Val-tRNA(Val) → 2018 H+ + 2018 phosphate + 1009 ADP + 1009 GDP + 32 tRNA(Ala) + 14 tRNA(Arg) + 13 tRNA(Asn) + 30 tRNA(Asp) + 11 tRNA(Cys) + 13 tRNA(Gln) + 35 tRNA(Glu) + 33 tRNA(Gly) + 15 tRNA(His) + 38 tRNA(Ile) + 47 tRNA(Leu) + 39 tRNA(Lys) + 13 tRNA(Met) + 21 tRNA(Phe) + 34 tRNA(Pro) + 29 tRNA(Ser) + 29 tRNA(Thr) + 7 tRNA(Trp) + 17 tRNA(Tyr) + 34 tRNA(Val) + YDR539W_peptide  (cytoplasm)

18294. r_YEL004W_peptide_translation
   1374 H2O + 687 ATP + 687 GTP + 11 Ala-tRNA(Ala) + 12 Arg-tRNA(Arg) + 19 Asn-tRNA(Asn) + 8 Asp-tRNA(Asp) + 9 Cys-tRNA(Cys) + 11 Gln-tRNA(Gln) + 9 Glu-tRNA(Glu) + 18 Gly-tRNA(Gly) + 7 His-tRNA(His) + 30 Ile-tRNA(Ile) + 46 Leu-tRNA(Leu) + 22 Lys-tRNA(Lys) + 5 Met-tRNA(Met) + 32 Phe-tRNA(Phe) + 9 Pro-tRNA(Pro) + 29 Ser-tRNA(Ser) + 24 Thr-tRNA(Thr) + 4 Trp-tRNA(Trp) + 16 Tyr-tRNA(Tyr) + 22 Val-tRNA(Val) → 1374 H+ + 1374 phosphate + 687 ADP + 687 GDP + 11 tRNA(Ala) + 12 tRNA(Arg) + 19 tRNA(Asn) + 8 tRNA(Asp) + 9 tRNA(Cys) + 11 tRNA(Gln) + 9 tRNA(Glu) + 18 tRNA(Gly) + 7 tRNA(His) + 30 tRNA(Ile) + 46 tRNA(Leu) + 22 tRNA(Lys) + 5 tRNA(Met) + 32 tRNA(Phe) + 9 tRNA(Pro) + 29 tRNA(Ser) + 24 tRNA(Thr) + 4 tRNA(Trp) + 16 tRNA(Tyr) + 22 tRNA(Val) + YEL004W_peptide  (cytoplasm)

18295. r_YEL006W_peptide_translation
   1346 H2O + 673 ATP + 673 GTP + 30 Ala-tRNA(Ala) + 12 Arg-tRNA(Arg) + 17 Asn-tRNA(Asn) + 10 Asp-tRNA(Asp) + 2 Cys-tRNA(Cys) + 15 Gln-tRNA(Gln) + 8 Glu-tRNA(Glu) + 22 Gly-tRNA(Gly) + 6 His-tRNA(His) + 19 Ile-tRNA(Ile) + 35 Leu-tRNA(Leu) + 22 Lys-tRNA(Lys) + 10 Met-tRNA(Met) + 19 Phe-tRNA(Phe) + 14 Pro-tRNA(Pro) + 26 Ser-tRNA(Ser) + 30 Thr-tRNA(Thr) + Trp-tRNA(Trp) + 17 Tyr-tRNA(Tyr) + 21 Val-tRNA(Val) → 1346 H+ + 1346 phosphate + 673 ADP + 673 GDP + 30 tRNA(Ala) + 12 tRNA(Arg) + 17 tRNA(Asn) + 10 tRNA(Asp) + 2 tRNA(Cys) + 15 tRNA(Gln) + 8 tRNA(Glu) + 22 tRNA(Gly) + 6 tRNA(His) + 19 tRNA(Ile) + 35 tRNA(Leu) + 22 tRNA(Lys) + 10 tRNA(Met) + 19 tRNA(Phe) + 14 tRNA(Pro) + 26 tRNA(Ser) + 30 tRNA(Thr) + tRNA(Trp) + 17 tRNA(Tyr) + 21 tRNA(Val) + YEL006W_peptide  (cytoplasm)

18296. r_YEL017C_A_peptide_translation
   178 H2O + 89 ATP + 89 GTP + 3 Ala-tRNA(Ala) + 4 Arg-tRNA(Arg) + Cys-tRNA(Cys) + 3 Gln-tRNA(Gln) + 4 Gly-tRNA(Gly) + 7 Ile-tRNA(Ile) + 6 Leu-tRNA(Leu) + Lys-tRNA(Lys) + 3 Met-tRNA(Met) + 2 Phe-tRNA(Phe) + Pro-tRNA(Pro) + 2 Ser-tRNA(Ser) + 2 Thr-tRNA(Thr) + Trp-tRNA(Trp) + Tyr-tRNA(Tyr) + 3 Val-tRNA(Val) → 178 H+ + 178 phosphate + 89 ADP + 89 GDP + 3 tRNA(Ala) + 4 tRNA(Arg) + tRNA(Cys) + 3 tRNA(Gln) + 4 tRNA(Gly) + 7 tRNA(Ile) + 6 tRNA(Leu) + tRNA(Lys) + 3 tRNA(Met) + 2 tRNA(Phe) + tRNA(Pro) + 2 tRNA(Ser) + 2 tRNA(Thr) + tRNA(Trp) + tRNA(Tyr) + 3 tRNA(Val) + YEL017C_A_peptide  (cytoplasm)

18297. r_YEL021W_peptide_translation
   1074 H2O + 537 ATP + 537 GTP + 25 Ala-tRNA(Ala) + 14 Arg-tRNA(Arg) + 6 Asn-tRNA(Asn) + 19 Asp-tRNA(Asp) + 4 Cys-tRNA(Cys) + 8 Gln-tRNA(Gln) + 17 Glu-tRNA(Glu) + 27 Gly-tRNA(Gly) + 4 His-tRNA(His) + 14 Ile-tRNA(Ile) + 26 Leu-tRNA(Leu) + 22 Lys-tRNA(Lys) + 7 Met-tRNA(Met) + 8 Phe-tRNA(Phe) + 7 Pro-tRNA(Pro) + 12 Ser-tRNA(Ser) + 17 Thr-tRNA(Thr) + 3 Trp-tRNA(Trp) + 9 Tyr-tRNA(Tyr) + 19 Val-tRNA(Val) → 1074 H+ + 1074 phosphate + 537 ADP + 537 GDP + 25 tRNA(Ala) + 14 tRNA(Arg) + 6 tRNA(Asn) + 19 tRNA(Asp) + 4 tRNA(Cys) + 8 tRNA(Gln) + 17 tRNA(Glu) + 27 tRNA(Gly) + 4 tRNA(His) + 14 tRNA(Ile) + 26 tRNA(Leu) + 22 tRNA(Lys) + 7 tRNA(Met) + 8 tRNA(Phe) + 7 tRNA(Pro) + 12 tRNA(Ser) + 17 tRNA(Thr) + 3 tRNA(Trp) + 9 tRNA(Tyr) + 19 tRNA(Val) + YEL021W_peptide  (cytoplasm)

18298. r_YEL024W_peptide_translation
   866 H2O + 433 ATP + 433 GTP + 18 Ala-tRNA(Ala) + 9 Arg-tRNA(Arg) + 7 Asn-tRNA(Asn) + 14 Asp-tRNA(Asp) + 5 Cys-tRNA(Cys) + 5 Gln-tRNA(Gln) + 8 Glu-tRNA(Glu) + 18 Gly-tRNA(Gly) + 5 His-tRNA(His) + 13 Ile-tRNA(Ile) + 17 Leu-tRNA(Leu) + 15 Lys-tRNA(Lys) + 9 Met-tRNA(Met) + 8 Phe-tRNA(Phe) + 12 Pro-tRNA(Pro) + 18 Ser-tRNA(Ser) + 11 Thr-tRNA(Thr) + 3 Trp-tRNA(Trp) + 5 Tyr-tRNA(Tyr) + 16 Val-tRNA(Val) → 866 H+ + 866 phosphate + 433 ADP + 433 GDP + 18 tRNA(Ala) + 9 tRNA(Arg) + 7 tRNA(Asn) + 14 tRNA(Asp) + 5 tRNA(Cys) + 5 tRNA(Gln) + 8 tRNA(Glu) + 18 tRNA(Gly) + 5 tRNA(His) + 13 tRNA(Ile) + 17 tRNA(Leu) + 15 tRNA(Lys) + 9 tRNA(Met) + 8 tRNA(Phe) + 12 tRNA(Pro) + 18 tRNA(Ser) + 11 tRNA(Thr) + 3 tRNA(Trp) + 5 tRNA(Tyr) + 16 tRNA(Val) + YEL024W_peptide  (cytoplasm)

18299. r_YEL027W_peptide_translation
   646 H2O + 323 ATP + 323 GTP + 19 Ala-tRNA(Ala) + 4 Arg-tRNA(Arg) + 2 Asn-tRNA(Asn) + 3 Asp-tRNA(Asp) + 6 Cys-tRNA(Cys) + 6 Gln-tRNA(Gln) + 2 Glu-tRNA(Glu) + 22 Gly-tRNA(Gly) + 16 Ile-tRNA(Ile) + 22 Leu-tRNA(Leu) + 3 Lys-tRNA(Lys) + 4 Met-tRNA(Met) + 8 Phe-tRNA(Phe) + 5 Pro-tRNA(Pro) + 10 Ser-tRNA(Ser) + 6 Thr-tRNA(Thr) + 6 Tyr-tRNA(Tyr) + 17 Val-tRNA(Val) → 646 H+ + 646 phosphate + 323 ADP + 323 GDP + 19 tRNA(Ala) + 4 tRNA(Arg) + 2 tRNA(Asn) + 3 tRNA(Asp) + 6 tRNA(Cys) + 6 tRNA(Gln) + 2 tRNA(Glu) + 22 tRNA(Gly) + 16 tRNA(Ile) + 22 tRNA(Leu) + 3 tRNA(Lys) + 4 tRNA(Met) + 8 tRNA(Phe) + 5 tRNA(Pro) + 10 tRNA(Ser) + 6 tRNA(Thr) + 6 tRNA(Tyr) + 17 tRNA(Val) + YEL027W_peptide  (cytoplasm)

18300. r_YEL029C_peptide_translation
   1254 H2O + 627 ATP + 627 GTP + 14 Ala-tRNA(Ala) + 10 Arg-tRNA(Arg) + 13 Asn-tRNA(Asn) + 20 Asp-tRNA(Asp) + 7 Cys-tRNA(Cys) + 12 Gln-tRNA(Gln) + 18 Glu-tRNA(Glu) + 18 Gly-tRNA(Gly) + 6 His-tRNA(His) + 21 Ile-tRNA(Ile) + 34 Leu-tRNA(Leu) + 25 Lys-tRNA(Lys) + 12 Met-tRNA(Met) + 13 Phe-tRNA(Phe) + 12 Pro-tRNA(Pro) + 18 Ser-tRNA(Ser) + 19 Thr-tRNA(Thr) + 2 Trp-tRNA(Trp) + 17 Tyr-tRNA(Tyr) + 22 Val-tRNA(Val) → 1254 H+ + 1254 phosphate + 627 ADP + 627 GDP + 14 tRNA(Ala) + 10 tRNA(Arg) + 13 tRNA(Asn) + 20 tRNA(Asp) + 7 tRNA(Cys) + 12 tRNA(Gln) + 18 tRNA(Glu) + 18 tRNA(Gly) + 6 tRNA(His) + 21 tRNA(Ile) + 34 tRNA(Leu) + 25 tRNA(Lys) + 12 tRNA(Met) + 13 tRNA(Phe) + 12 tRNA(Pro) + 18 tRNA(Ser) + 19 tRNA(Thr) + 2 tRNA(Trp) + 17 tRNA(Tyr) + 22 tRNA(Val) + YEL029C_peptide  (cytoplasm)